Synthesis and degradation of ketone bodies in Owenweeksia hongkongensis (strain DSM 17368 / JCM 12287 / NRRL B-23963)
Subsystem of Path2Models BMID000000140844, a genome-scale metabolic model of Owenweeksia hongkongensis (strain DSM 17368 / JCM 12287 / NRRL B-23963). It holds 3 reactions and 4 genes.
The model assigns no subsystems; reactions are grouped by the KEGG pathway of their KEGG reaction, so a group may be only a fragment of its pathway. Arrows are two-way because the pipeline did not curate directions.

reaction | equation | compartment | EC | gene rule | PMID
MNXR3946_i: succinyl-CoA:acetoacetate CoA-transferase | acetoacetate + succinyl-CoA(5-) <-> acetoacetyl-CoA(4-) + succinate(2-) | intracellular | 2.8.3.5 | Oweho_2445 or Oweho_2447 | -
MNXR341_i: Acetyl-CoA:acetyl-CoA C-acetyltransferase | CoA + acetoacetyl-CoA(4-) <-> 2 acetyl-CoA(4-) | intracellular | 2.3.1.16, 2.3.1.9 | Oweho_1078 | -
MNXR2984_i: (S)-3-hydroxy-3-methylglutaryl-CoA acetoacetate-lyase (acetyl-CoA-forming) | acetoacetate + acetyl-CoA(4-) <-> (3S)-3-hydroxy-3-methylglutaryl-CoA(5-) | intracellular | 4.1.3.4 | Oweho_0693 | -

Genes: Oweho_1078, Oweho_0693, Oweho_2445, Oweho_2447